Model Exported from COBRA Toolbox (hongzhonglu/yeast_GEM_multi_omics_analysis): Valine, leucine and isoleucine metabolism
Organism: Saccharomyces cerevisiae S288C
20 reactions and 10 genes.

1. 2-aceto-2-hydroxybutanoate synthase (r_0016)
   2-oxobutanoate + H+ + pyruvate → (S)-2-acetyl-2-hydroxybutanoate + CO2  (cytoplasm)
   Genes: (ILV6 and ILV2) or ILV2

2. ketol-acid reductoisomerase (2-aceto-2-hydroxybutanoate) (r_0669)
   (S)-2-acetyl-2-hydroxybutanoate + H+ + NADPH → (2R,3R)-2,3-dihydroxy-3-methylpentanoate + NADP(+)  (cytoplasm)
   Genes: ILV5

3. dihydroxy-acid dehydratase (2,3-dihydroxy-3-methylpentanoate) (r_0353)
   (2R,3R)-2,3-dihydroxy-3-methylpentanoate → (S)-3-methyl-2-oxopentanoate + H2O  (cytoplasm)
   Genes: ILV3

4. isoleucine transaminase (r_0664)
   2-oxoglutarate + L-isoleucine ⇌ (S)-3-methyl-2-oxopentanoate + L-glutamate  (cytoplasm)
   Genes: BAT1

5. leucine transaminase (r_0700)
   2-oxoglutarate + L-leucine ⇌ 4-methyl-2-oxopentanoate + L-glutamate  (cytoplasm)
   Genes: BAT1

6. valine transaminase, mitochondiral (r_1088)
   2-oxoglutarate + L-valine ⇌ 3-methyl-2-oxobutanoate + L-glutamate  (cytoplasm)
   Genes: BAT1

7. 2-isopropylmalate synthase (r_0025)
   3-methyl-2-oxobutanoate + acetyl-CoA + H2O → 2-isopropylmalate + CoA + H+  (cytoplasm)
   Genes: LEU4

8. 2-oxo-4-methyl-3-carboxypentanoate decarboxylation (r_0030)
   (2S)-2-isopropyl-3-oxosuccinate + H+ → 4-methyl-2-oxopentanoate + CO2  (cytoplasm)

9. 3-isopropylmalate dehydratase (r_0060)
   (2R,3S)-3-isopropylmalate ⇌ 2-isopropylmaleic acid + H2O  (cytoplasm)
   Genes: LEU1

10. 2-isopropylmalate hydratase (r_0023)
   2-isopropylmaleic acid + H2O ⇌ 2-isopropylmalate  (cytoplasm)
   Genes: LEU1

11. 3-isopropylmalate dehydrogenase (r_0061)
   (2R,3S)-3-isopropylmalate + NAD → (2S)-2-isopropyl-3-oxosuccinate + H+ + NADH  (cytoplasm)
   Genes: LEU2

12. 2-oxo-4-methyl-3-carboxypentanoate decarboxylation (r_0029)
   (2S)-2-isopropyl-3-oxosuccinate + H+ → 4-methyl-2-oxopentanoate + CO2  (cytoplasm)

13. leucine transaminase (r_0699)
   2-oxoglutarate + L-leucine ⇌ 4-methyl-2-oxopentanoate + L-glutamate  (cytoplasm)
   Genes: BAT2

14. isoleucine transaminase (r_0663)
   2-oxoglutarate + L-isoleucine ⇌ (S)-3-methyl-2-oxopentanoate + L-glutamate  (cytoplasm)
   Genes: BAT2

15. acetolactate synthase (r_0097)
   H+ + 2 pyruvate → 2-acetyllactic acid + CO2  (cytoplasm)
   Genes: (ILV6 and ILV2) or ILV2

16. acetohydroxy acid isomeroreductase (r_0096)
   2-acetyllactic acid + H+ + NADPH → (R)-2,3-dihydroxy-3-methylbutanoate + NADP(+)  (cytoplasm)
   Genes: ILV5

17. dihydroxy-acid dehydratase (2,3-dihydroxy-3-methylbutanoate) (r_0352)
   (R)-2,3-dihydroxy-3-methylbutanoate → 3-methyl-2-oxobutanoate + H2O  (cytoplasm)
   Genes: ILV3

18. 3-Hydroxy-2-methylpropanoyl-CoA hydrolase (r_4223)
   H2O + 3-hydroxy-2-methylpropanoyl-CoA → CoA + H+ + 3-hydroxy-2-methylpropanoate  (cytoplasm)
   Genes: EHD3
   Note: added after new annotation (PR #142) | rxnDirection curated (PR #227)

19. (2R,3S)-3-methylmalate:NAD+ oxidoreductase (r_4581)
   NAD + (2R,3S)-3-methylmalate → 2-oxobutanoate + CO2 + NADH  (cytoplasm)
   Note: metabolites observed in metabolomics data (PR #156)

20. (S)-3-hydroxyisobutyryl-CoA hydrolase (r_4762)
   H2O + 3-hydroxyisobutyryl-CoA ⇌ CoA + H+ + 3-hydroxyisobutyrate  (cytoplasm)
   Genes: EHD3
   Note: New rxns from databases curation (PR #304)

Genes: ILV6, ILV2, LEU1, LEU4, LEU2, ILV5, ILV3, BAT2, BAT1, EHD3